One subsystem of E3R09 (sirno/niche_expansion_data), a genome-scale metabolic model of an organism or community that the file does not name: 34 reactions and 27 genes.
The model file names no subsystems; reactions are grouped by the subsystem or pathway that their identifiers have in BiGG, VMH, KEGG or MetaCyc, so a group may be only a fragment of its pathway.

1. Acetaldehyde reversible transport
   Acetaldehyde [extracellular space] <-> Acetaldehyde [cytosol]
   Genes: none (spontaneous)

2. L alanine reversible transport via proton symport
   L-Alanine [extracellular space] + H+ [extracellular space] <-> L-Alanine [cytosol] + H+ [cytosol]
   Genes: SEED_fig_6666666_289261_peg_2539

3. Alanine-Sodium symporter
   L-Alanine [extracellular space] + Sodium [extracellular space] -> L-Alanine [cytosol] + Sodium [cytosol]
   Genes: SEED_fig_6666666_289261_peg_1793 or SEED_fig_6666666_289261_peg_2539

4. L arganine reversible transport via proton symport
   L-Arginine [extracellular space] + H+ [extracellular space] -> L-Arginine [cytosol] + H+ [cytosol]
   Genes: SEED_fig_6666666_289261_peg_1911

5. Benzoate transport (diffusion)
   Benzoate [extracellular space] <-> Benzoate [cytosol]
   Genes: none (spontaneous)

6. Choline transport via proton symport
   Choline [extracellular space] + H+ [extracellular space] <-> Choline [cytosol] + H+ [cytosol]

7. CO2 transporter via diffusion
   CO2 [extracellular space] <-> CO2 [cytosol]
   Genes: none (spontaneous)

8. CO transporter via diffusion
   Carbon monoxide [cytosol] <-> Carbon monoxide [extracellular space]

9. Deoxyadenosine transport in via proton symport
   Deoxyadenosine [extracellular space] + H+ [extracellular space] -> Deoxyadenosine [cytosol] + H+ [cytosol]
   Genes: SEED_fig_6666666_289261_peg_2802

10. Deoxycytidine transport in via proton symport
   Deoxycytidine [extracellular space] + H+ [extracellular space] -> Deoxycytidine [cytosol] + H+ [cytosol]
   Genes: SEED_fig_6666666_289261_peg_2802

11. Deoxyribose transport via ABC system
   ATP [cytosol] + H2O [cytosol] + Deoxyribose [extracellular space] -> ADP [cytosol] + H+ [cytosol] + Phosphate [cytosol] + Deoxyribose [cytosol]
   Genes: SEED_fig_6666666_289261_peg_659 and SEED_fig_6666666_289261_peg_660 and SEED_fig_6666666_289261_peg_661

12. Deoxyuridine transport in via proton symport
   Deoxyuridine [extracellular space] + H+ [extracellular space] -> Deoxyuridine [cytosol] + H+ [cytosol]
   Genes: SEED_fig_6666666_289261_peg_2802

13. L-fucose transport via proton symport
   L-Fucose [extracellular space] + H+ [extracellular space] <-> L-Fucose [cytosol] + H+ [cytosol]
   Genes: SEED_fig_6666666_289261_peg_2068

14. D-glucose transport in via proton symport
   D-Glucose [extracellular space] + H+ [extracellular space] -> D-Glucose [cytosol] + H+ [cytosol]
   Genes: SEED_fig_6666666_289261_peg_3330

15. Glyceraldehyde facilitated diffusion
   D-Glyceraldehyde [extracellular space] <-> D-Glyceraldehyde [cytosol]
   Genes: SEED_fig_6666666_289261_peg_41

16. Glycolate transport via proton symport, reversible
   Glycolate [extracellular space] + H+ [extracellular space] <-> Glycolate [cytosol] + H+ [cytosol]

17. Glycerol transport via channel
   Glycerol [cytosol] <-> Glycerol [extracellular space]
   Genes: SEED_fig_6666666_289261_peg_41

18. Glycine reversible transport via proton symport
   Glycine [extracellular space] + H+ [extracellular space] <-> Glycine [cytosol] + H+ [cytosol]
   Genes: SEED_fig_6666666_289261_peg_2539

19. H2O transport via diffusion
   H2O [extracellular space] <-> H2O [cytosol]
   Genes: SEED_fig_6666666_289261_peg_195 (can also be spontaneous)

20. H2St
   Hydrogen sulfide [extracellular space] <-> Hydrogen sulfide [cytosol]
   Genes: none (spontaneous)

21. Potassium reversible transport  via proton symport
   H+ [extracellular space] + Potassium [extracellular space] -> H+ [cytosol] + Potassium [cytosol]
   Genes: SEED_fig_6666666_289261_peg_1792 or SEED_fig_6666666_289261_peg_281 or SEED_fig_6666666_289261_peg_598 or SEED_fig_6666666_289261_peg_843

22. Lactose transport via proton symport
   H+ [extracellular space] + Lactose [extracellular space] <-> H+ [cytosol] + Lactose [cytosol]

23. Sodium proton antiporter  HNA is 11
   Sodium [cytosol] + H+ [extracellular space] -> H+ [cytosol] + Sodium [extracellular space]
   Genes: SEED_fig_6666666_289261_peg_1895 or SEED_fig_6666666_289261_peg_333 or SEED_fig_6666666_289261_peg_334 or SEED_fig_6666666_289261_peg_335 or SEED_fig_6666666_289261_peg_336 or SEED_fig_6666666_289261_peg_337 or SEED_fig_6666666_289261_peg_339 or SEED_fig_6666666_289261_peg_847 or (SEED_fig_6666666_289261_peg_333 and SEED_fig_6666666_289261_peg_337)

24. Ammonia reversible transport
   Ammonium [extracellular space] <-> Ammonium [cytosol]
   Genes: SEED_fig_6666666_289261_peg_421 (can also be spontaneous)

25. O2 transport  diffusion
   O2 [extracellular space] <-> O2 [cytosol]
   Genes: none (spontaneous)

26. Phosphate reversible transport via symport
   H+ [extracellular space] + Phosphate [extracellular space] <-> H+ [cytosol] + Phosphate [cytosol]
   Genes: SEED_fig_6666666_289261_peg_2487

27. L proline reversible transport via proton symport
   H+ [extracellular space] + L-Proline [extracellular space] <-> H+ [cytosol] + L-Proline [cytosol]
   Genes: SEED_fig_6666666_289261_peg_2756

28. Na+/Proline-L symporter
   Sodium [extracellular space] + L-Proline [extracellular space] -> Sodium [cytosol] + L-Proline [cytosol]
   Genes: SEED_fig_6666666_289261_peg_2756

29. Pyridoxine transport via diffusion
   Pyridoxine [extracellular space] <-> Pyridoxine [cytosol]

30. SO4t4 2
   2 Sodium [extracellular space] + Sulfate [extracellular space] -> 2 Sodium [cytosol] + Sulfate [cytosol]
   Genes: SEED_fig_6666666_289261_peg_3499

31. Spermidine transport out via proton antiport
   Spermidine [cytosol] + H+ [extracellular space] -> H+ [cytosol] + Spermidine [extracellular space]

32. Thiamine transport in via proton symport
   H+ [extracellular space] + Thiamin [extracellular space] -> H+ [cytosol] + Thiamin [cytosol]

33. Urea transport via facilitate diffusion
   Urea [extracellular space] <-> Urea [cytosol]
   Genes: SEED_fig_6666666_289261_peg_41

34. Uridine transport in via proton symport
   H+ [extracellular space] + Uridine [extracellular space] -> H+ [cytosol] + Uridine [cytosol]
   Genes: SEED_fig_6666666_289261_peg_2802

Genes: SEED_fig_6666666_289261_peg_2539, SEED_fig_6666666_289261_peg_1793, SEED_fig_6666666_289261_peg_1911, SEED_fig_6666666_289261_peg_2802, SEED_fig_6666666_289261_peg_659, SEED_fig_6666666_289261_peg_660, SEED_fig_6666666_289261_peg_661, SEED_fig_6666666_289261_peg_2068, SEED_fig_6666666_289261_peg_3330, SEED_fig_6666666_289261_peg_41, SEED_fig_6666666_289261_peg_195, SEED_fig_6666666_289261_peg_1792, SEED_fig_6666666_289261_peg_281, SEED_fig_6666666_289261_peg_598, SEED_fig_6666666_289261_peg_843, SEED_fig_6666666_289261_peg_1895, SEED_fig_6666666_289261_peg_333, SEED_fig_6666666_289261_peg_334, SEED_fig_6666666_289261_peg_335, SEED_fig_6666666_289261_peg_336, SEED_fig_6666666_289261_peg_337, SEED_fig_6666666_289261_peg_339, SEED_fig_6666666_289261_peg_847, SEED_fig_6666666_289261_peg_421, SEED_fig_6666666_289261_peg_2487, SEED_fig_6666666_289261_peg_2756, SEED_fig_6666666_289261_peg_3499

Subsystem: Transport, extracellular